adenine salvage in an organism or community that the file does not name
Subsystem of B_longum_NCC2705 (cumbof/muODE), a genome-scale metabolic model of an organism or community that the file does not name. It holds 5 reactions and 2 genes.

1. AMP:diphosphate phospho-D-ribosyltransferase (rxn00139_c0), EC 2.4.2.7
   PRPP + Adenine -> H+ + AMP + PPi  (cytosol)
   Genes: NC_004307_2_416
   KEGG R00190; MetaNetX MNXR95482

2. GMP:diphosphate 5-phospho-alpha-D-ribosyltransferase (rxn00915_c0), EC 2.4.2.22
   PRPP + Guanine -> H+ + PPi + GMP  (cytosol)
   Genes: NC_004307_2_416
   KEGG R01229; MetaNetX MNXR100409

3. XMP:pyrophosphate phosphoribosyltransferase (rxn01544_c0), EC 2.4.2.22
   PRPP + XAN -> H+ + PPi + XMP  (cytosol)
   Genes: NC_004307_2_579
   KEGG R02142; MetaNetX MNXR105243

4. 1-(5'-Phosphoribosyl)-5-amino-4-imidazolecarboxamide:pyrophosphate phosphoribosyltransferase (rxn03039_c0), EC 2.4.2.7
   PRPP + 5-Amino-4-imidazolecarboxyamide -> H+ + PPi + AICAR  (cytosol)
   Genes: NC_004307_2_416
   KEGG R04378; MetaNetX MNXR95483

5. adenine phosphoribosyltransferase (rxn12778_c0), EC 2.4.2.7
   H+ + PPi + AICAR <-> PRPP + C04051  (cytosol)
   Genes: NC_004307_2_416
   KEGG R04378; MetaNetX MNXR95483

Genes: NC_004307_2_416, NC_004307_2_579